One subsystem of Path2Models BMID000000140674, a genome-scale metabolic model of Methanospirillum hungatei JF-1 (strain ATCC 27890 / DSM 864 / NBRC 100397 / JF-1): 15 reactions and 26 genes.
The model assigns no subsystems; reactions are grouped by the KEGG pathway of their KEGG reaction, so a group may be only a fragment of its pathway. Arrows are two-way because the pipeline did not curate directions.

1. D-fructose-1,6-bisphosphate D-glyceraldehyde-3-phosphate-lyase (glycerone-phosphate-forming), EC 4.1.2.13
   D-fructofuranose 1,6-bisphosphate(4-) <=> D-glyceraldehyde 3-phosphate + glycerone phosphate  (intracellular)
   Genes: MHUN_RS05410 or MHUN_RS05415 or MHUN_RS07665 or MetaCyc_GH0L_1054_MONOMER or MetaCyc_GH0L_1055_MONOMER or MetaCyc_GH0L_1486_MONOMER

2. D-glyceraldehyde 3-phosphate:NADP+ oxidoreductase, EC 1.2.1.9
   H2O + NADP(+) + D-glyceraldehyde 3-phosphate <=> 2 H(+) + 3-phospho-D-glycerate + NADPH  (intracellular)
   Genes: MHUN_RS05260

3. ATP:D-fructose-6-phosphate 1-phosphotransferase, EC 2.7.1.11
   H(+) + D-fructofuranose 1,6-bisphosphate(4-) + ADP <=> ATP + beta-D-fructofuranose 6-phosphate(2-)  (intracellular)
   Genes: pfkA or MHUN_RS07660 or MHUN_RS06335 or MetaCyc_GH0L_566_MONOMER or MetaCyc_GH0L_1485_MONOMER

4. D-Fructose-1,6-bisphosphate 1-phosphohydrolase, EC 3.1.3.11
   H2O + D-fructofuranose 1,6-bisphosphate(4-) <=> beta-D-fructofuranose 6-phosphate(2-) + phosphate  (intracellular)
   Genes: MHUN_RS06335 or pfkA or MHUN_RS07660 or MetaCyc_GH0L_1233_MONOMER

5. alpha-D-Glucose 6-phosphate ketol-isomerase, EC 5.3.1.9
   beta-D-fructofuranose 6-phosphate(2-) <=> alpha-D-glucose 6-phosphate(2-)  (intracellular)
   Genes: MHUN_RS13560 or MetaCyc_GH0L_2638_MONOMER

6. alpha-D-Glucose 6-phosphate ketol-isomerase, EC 5.1.3.15, 5.3.1.9
   alpha-D-glucose 6-phosphate(2-) <=> beta-D-glucose 6-phosphate(2-)  (intracellular)
   Genes: MHUN_RS13560

7. D-arabino-hex-3-ulose-6-phosphate isomerase, EC 5.3.1.27
   beta-D-fructofuranose 6-phosphate(2-) <=> D-arabino-hex-3-ulose 6-phosphate(2-)  (intracellular)
   Genes: hxlA or hxlB

8. D-arabino-hex-3-ulose-6-phosphate formaldehyde-lyase (D-ribulose-5-phosphate-forming), EC 4.1.2.-, 4.1.2.43
   D-ribulose 5-phosphate(2-) + formaldehyde <=> D-arabino-hex-3-ulose 6-phosphate(2-)  (intracellular)
   Genes: hxlA or MHUN_RS08510 or MetaCyc_GH0L_661_MONOMER or MetaCyc_GH0L_1650_MONOMER

9. ADP:D-fructose-6-phosphate 1-phosphotransferase, EC 2.7.1.146
   H(+) + AMP + D-fructofuranose 1,6-bisphosphate(4-) <=> ADP + beta-D-fructofuranose 6-phosphate(2-)  (intracellular)
   Genes: pfkA or MHUN_RS06335 or MHUN_RS07660

10. R02750, EC 2.7.1.15
   H(+) + 2-deoxy-D-ribofuranose 5-phosphate(2-) + ADP <=> ATP + Deoxyribose  (intracellular)
   Genes: MHUN_RS00420

11. ATP:D-ribose-5-phosphate diphosphotransferase, EC 2.7.6.1
   H(+) + AMP + 5-phosphoribosyl diphosphate <=> ATP + D-ribose 5-phosphate  (intracellular)
   Genes: MHUN_RS05095 or MetaCyc_GH0L_993_MONOMER

12. ATP:D-ribose 5-phosphotransferase, EC 2.7.1.15
   H(+) + ADP + D-ribose 5-phosphate <=> ATP + beta-D-ribose  (intracellular)
   Genes: MHUN_RS00420

13. D-ribose-5-phosphate aldose-ketose-isomerase, EC 5.3.1.20, 5.3.1.6
   D-ribulose 5-phosphate(2-) <=> D-ribose 5-phosphate  (intracellular)
   Genes: rpiA or MetaCyc_GH0L_579_MONOMER

14. D-Ribose 1,5-phosphomutase, EC 5.4.2.2, 5.4.2.7
   alpha-D-ribose 1-phosphate(2-) <=> D-ribose 5-phosphate  (intracellular)
   Genes: glmM

15. glyceraldehyde ferredoxin oxidoreductase, EC 1.2.7.5
   H(+) + reduced ferredoxin + D-glycerate <=> oxidized ferredoxin + H2O + D-glyceraldehyde  (intracellular)
   Genes: MHUN_RS05260

Subsystem: Pentose phosphate pathway